Neurona_GABA_Angarita2024 (gibbslab/GSMs): Fatty acid synthesis
Organism: Homo sapiens
18 reactions and 23 genes.

1. Palmitoyl Coenzyme A Hydrolase (RE0578C), EC 3.1.2.2
   H2O + Docosanoyl Coenzyme A <-> H+ + CoA + Docosanoic Acid  (cytosol)
   Genes: ACOT6 or ACOT1 or BAAT
   Evidence: PMID 10092594, 10578051, 16103133, 16940157, 9153233

2. Butyrate Coenzyme A Ligase (HMR_0168), EC 6.2.1.2
   ATP + CoA + Caproic Acid <-> AMP + Diphosphate + Hexanoyl Coenzyme A (N-C6:0Coenzyme A)  (cytosol)
   Genes: ACSM3 or ACSM2B or ACSM1 or ACSM5 or ACSM2A or ACSM4

3. Butyrate Coenzyme A Ligase (HMR_0180), EC 6.2.1.2
   ATP + CoA + Decanoate (N-C10:0) <-> AMP + Diphosphate + Decanoyl Coenzyme A (N-C10:0 Coenzyme A)  (cytosol)
   Genes: ACSM3 or ACSM2B or ACSM1 or ACSM5 or ACSM2A or ACSM4

4. Long-Chain-Fatty-Acid Coenzyme A Ligase (HMR_0188), EC 6.2.1.3
   ATP + CoA + Dodecanoic Acid <-> AMP + Diphosphate + Lauroyl Coenzyme A  (cytosol)
   Genes: ACSL4 or ACSBG1 or ACSL3 or ACSBG2 or SLC27A2 or ACSL1 or ACSL6 or ACSL5

5. Long-Chain-Fatty-Acid Coenzyme A Ligase (HMR_0200), EC 6.2.1.3
   ATP + CoA + 9E-Tetradecenoic Acid (N-C14:1) <-> AMP + Diphosphate + 9E-Tetradecenoyl Coenzyme A  (cytosol)
   Genes: ACSL4 or ACSBG1 or ACSL3 or ACSBG2 or SLC27A2 or ACSL1 or ACSL6 or ACSL5

6. Long-Chain-Fatty-Acid Coenzyme A Ligase (HMR_0204), EC 6.2.1.3
   ATP + CoA + 7Z-Tetradecenoic Acid <-> AMP + Diphosphate + Cis-Myrist-7-Enoyl Coenzyme A  (cytosol)
   Genes: ACSL4 or ACSBG1 or ACSL3 or ACSBG2 or SLC27A2 or ACSL1 or ACSL6 or ACSL5

7. Long-Chain-Fatty-Acid Coenzyme A Ligase (HMR_0271), EC 6.2.1.3
   ATP + CoA + 7Z-Octadecenoic Acid <-> AMP + Diphosphate + 13Z-Octadecenoyl Coenzyme A  (cytosol)
   Genes: ACSL4 or ACSBG1 or ACSL3 or ACSBG2 or SLC27A2 or ACSL1 or ACSL6 or ACSL5

8. Long-Chain-Fatty-Acid Coenzyme A Ligase (HMR_0279), EC 6.2.1.3
   ATP + CoA + Nonadecanoic Acid <-> AMP + Diphosphate + Nonadecanoyl Coenzyme A  (cytosol)
   Genes: ACSL4 or ACSBG1 or ACSL3 or ACSBG2 or SLC27A2 or ACSL1 or ACSL6 or ACSL5

9. Long-Chain-Fatty-Acid Coenzyme A Ligase (HMR_0309), EC 6.2.1.3
   CO2 + Gamma-glutamyl-gamma aminobutyric acid <-> L-Glutamate + Diphosphate + Heneicosanoyl Coenzyme A  (cytosol)
   Genes: ACSL4 or ACSBG1 or ACSL3 or ACSBG2 or SLC27A2 or ACSL1 or ACSL6 or ACSL5

10. Stearoyl Coenzyme A 9-Desaturase (HMR_2282), EC 1.14.19.1
   Oxygen + H+ + NADPH + Myristoyl Coenzyme A -> 2 H2O + NADP+ + Cis-Myrist-7-Enoyl Coenzyme A  (cytosol)
   Genes: SCD or SCD5

11. Stearoyl Coenzyme A 9-Desaturase (HMR_2294), EC 1.14.19.1
   Oxygen + H+ + NADPH + Stearoyl Coenzyme A (N-C18:0 Coenzyme A) -> 2 H2O + NADP+ + Octadecenoyl Coenzyme A (N-C18:1 Coenzyme A)  (cytosol)
   Genes: SCD or SCD5 or FADS6

12. RE3245C, EC 1.14.18.1
   H2O + Octadecenoyl Coenzyme A (N-C18:1 Coenzyme A) <-> H+ + CoA + Octadecenoate (N-C18:1)  (cytosol)
   Note: IT - fixed proton

13. Prostaglandin-Endoperoxide Synthase (HMR_2581), EC 1.14.99.1
   2 Oxygen + H+ + NADPH + Timnodonic Acid C20:5, N-3 -> H2O + NADP+ + Prostaglandin H3  (cytosol)
   Genes: PTGS2 or PTGS1 or TBCB

14. Long-Chain-Fatty-Acid Coenzyme A Ligase (HMR_2973), EC 6.2.1.3
   ATP + CoA + Docosanoic Acid <-> AMP + Diphosphate + Docosanoyl Coenzyme A  (endoplasmic reticulum)
   Genes: ACSL4 or ACSBG1 or ACSL3 or ACSBG2 or SLC27A2 or ACSL1 or ACSL6 or ACSL5

15. RE3238 (RE3238C), EC 1.3.99.3
   H2O + 11Z-Eicosenoyl Coenzyme A <-> H+ + CoA + 11-Cis-Eicosenoate  (cytosol)

16. Long-Chain-Fatty-Acid Coenzyme A Ligase (HMR_0293), EC 6.2.1.3
   ATP + CoA + 11-Cis-Eicosenoate <-> AMP + Diphosphate + 11Z-Eicosenoyl Coenzyme A  (cytosol)
   Genes: ACSL4 or ACSBG1 or ACSL3 or ACSBG2 or SLC27A2 or ACSL1 or ACSL6 or ACSL5

17. RE3239 (RE3239C), EC 1.3.99.3
   H2O + Docosenoyl Coenzyme A <-> H+ + CoA + 13-Docosenoate  (cytosol)

18. Long-Chain-Fatty-Acid Coenzyme A Ligase (HMR_0319), EC 6.2.1.3
   ATP + CoA + 13-Docosenoate <-> AMP + Diphosphate + Docosenoyl Coenzyme A  (cytosol)
   Genes: ACSL4 or ACSBG1 or ACSL3 or ACSBG2 or SLC27A2 or ACSL1 or ACSL6 or ACSL5